One subsystem of Path2Models BMID000000141245, a genome-scale metabolic model of Acidilobus saccharovorans (strain DSM 16705 / VKM B-2471 / 345-15): 5 reactions and 8 genes.
The model assigns no subsystems; reactions are grouped by the KEGG pathway of their KEGG reaction, so a group may be only a fragment of its pathway. Arrows are two-way because the pipeline did not curate directions.

- H2O + GTP <-> diphosphate(3-) + cyclic pyranopterin monophosphate hydrate in the intracellular. GTP 8,9-lyase (cyclic pyranopterin monophosphate-forming) (EC 4.1.99.18), encoded by moaA or moaC. KEGG R09394.
- cyclic pyranopterin monophosphate hydrate + 2 a sulfur acceptor <-> Molybdopterin in the intracellular. R09395, encoded by ASAC_RS00920 or ASAC_RS03715 or ASAC_RS07550. KEGG R09395.
- 2-Amino-4-hydroxy-6-hydroxymethyl-7,8-dihydropteridine diphosphate + 4-aminobenzoate <-> diphosphate(3-) + 7,8-dihydropteroate in the intracellular. 2-amino-4-hydroxy-6-hydroxymethyl-7,8-dihydropteridine-diphosphate:4-aminobenzoate 2-amino-4-hydroxydihydropteridine-6-methenyltransferase (EC 2.5.1.15), encoded by MetaCyc_GH9G_1298_MONOMER or MetaCyc_GH9G_1535_MONOMER. KEGG R03067.
- H(+) + pyruvate + 4-aminobenzoate <-> 4-amino-4-deoxychorismate(1-) in the intracellular. 4-amino-4-deoxychorismate pyruvate-lyase (EC 4.1.3.38), no gene assigned. KEGG R05553.
- chorismate(2-) + L-glutamine zwitterion <-> 4-amino-4-deoxychorismate(1-) + L-glutamate in the intracellular. chorismate:L-glutamine aminotransferase (EC 2.6.1.85), encoded by MetaCyc_GH9G_738_MONOMER. KEGG R01716.

Subsystem: Folate biosynthesis